One subsystem of Path2Models BMID000000140535, a genome-scale metabolic model of Thermotoga maritima (strain ATCC 43589 / MSB8 / DSM 3109 / JCM 10099): 24 reactions and 22 genes.
The model assigns no subsystems; reactions are grouped by the KEGG pathway of their KEGG reaction, so a group may be only a fragment of its pathway. Arrows are two-way because the pipeline did not curate directions.

1. R03898, EC 4.2.1.35
   H2O + citraconate(2-) <=> D-erythro-3-methylmalate(2-)  (intracellular)
   Genes: TM0554 or TM0555

2. (2R,3S)-3-methylmalate:NAD+ oxidoreductase, EC 1.1.1.85, 1.1.1.n5
   NADH(2-) + CO(2) + 2-oxobutanoate <=> D-erythro-3-methylmalate(2-) + NAD(+)  (intracellular)
   Genes: TM0556

3. 3-Isopropylmalate:NAD+ oxidoreductase, EC 1.1.1.85
   H(+) + NADH(2-) + (2S)-2-isopropyl-3-oxosuccinate(2-) <=> NAD(+) + (2R,3S)-3-isopropylmalate(2-)  (intracellular)
   Genes: TM0556

4. 3-Isopropylmalate hydro-lyase, EC 4.2.1.33
   (2R,3S)-3-isopropylmalate(2-) <=> 2-isopropylmaleate(2-) + H2O  (intracellular)
   Genes: TM0554 or TM0555 or MetaCyc_GC6P_578_MONOMER or MetaCyc_GC6P_579_MONOMER or MetaCyc_GC6P_304_MONOMER or MetaCyc_GC6P_305_MONOMER

5. 2-Isopropylmalate hydro-lyase, EC 4.2.1.33
   (2S)-2-isopropylmalate(2-) <=> 2-isopropylmaleate(2-) + H2O  (intracellular)
   Genes: TM0554 or TM0555 or MetaCyc_GC6P_578_MONOMER or MetaCyc_GC6P_579_MONOMER or MetaCyc_GC6P_304_MONOMER or MetaCyc_GC6P_305_MONOMER

6. L-leucine:NAD+ oxidoreductase (deaminating), EC 1.4.1.9
   H(+) + NADH(2-) + NH4(+) + 4-methyl-2-oxopentanoate <=> L-leucine zwitterion + H2O + NAD(+)  (intracellular)
   Genes: TM0831

7. L-Leucine:2-oxoglutarate aminotransferase, EC 2.6.1.42, 2.6.1.6, 2.6.1.67
   4-methyl-2-oxopentanoate + L-glutamate <=> L-leucine zwitterion + 2-oxoglutarate  (intracellular)
   Genes: TM0831 or MetaCyc_GC6P_860_MONOMER

8. L-Valine:2-oxoglutarate aminotransferase, EC 2.6.1.42, 2.6.1.6
   3-methyl-2-oxobutanoate + L-glutamate <=> L-valine zwitterion + 2-oxoglutarate  (intracellular)
   Genes: TM0831 or MetaCyc_GC6P_860_MONOMER

9. L-Isoleucine:2-oxoglutarate aminotransferase, EC 2.6.1.42, 2.6.1.67
   2-oxoglutarate + L-isoleucine zwitterion <=> (S)-3-methyl-2-oxovalerate + L-glutamate  (intracellular)
   Genes: TM0831 or MetaCyc_GC6P_860_MONOMER

10. (R)-2,3-Dihydroxy-3-methylpentanoate hydro-lyase, EC 4.2.1.9
   H2O + (S)-3-methyl-2-oxovalerate <=> (2R,3R)-2,3-dihydroxy-3-methylpentanoate  (intracellular)
   Genes: TM0551 or MetaCyc_GC6P_575_MONOMER

11. (R)-2,3-Dihydroxy-3-methylpentanoate:NADP+ oxidoreductase (isomerizing), EC 1.1.1.86
   H(+) + (R)-3-hydroxy-3-methyl-2-oxopentanoate + NADPH <=> (2R,3R)-2,3-dihydroxy-3-methylpentanoate + NADP(+)  (intracellular)
   Genes: TM0550

12. (R)-2,3-Dihydroxy-3-methylbutanoate:NADP+ oxidoreductase (isomerizing), EC 1.1.1.86
   H(+) + 3-hydroxy-3-methyl-2-oxobutanoate + NADPH <=> NADP(+) + 2,3-dihydroxy-3-methylbutanoate  (intracellular)
   Genes: TM0550

13. 2,3-Dihydroxy-3-methylbutanoate hydro-lyase, EC 4.2.1.9
   2,3-dihydroxy-3-methylbutanoate <=> H2O + 3-methyl-2-oxobutanoate  (intracellular)
   Genes: TM0551 or MetaCyc_GC6P_575_MONOMER

14. acetyl-CoA:3-methyl-2-oxobutanoate C-acetyltransferase (thioester-hydrolysing, carboxymethyl-forming), EC 2.3.3.13, 4.1.3.12
   H2O + acetyl-CoA(4-) + 3-methyl-2-oxobutanoate <=> H(+) + CoA + (2S)-2-isopropylmalate(2-)  (intracellular)
   Genes: TM0552 or TM0553 or MetaCyc_GC6P_576_MONOMER or MetaCyc_GC6P_577_MONOMER

15. L-Valine:pyruvate aminotransferase, EC 2.6.1.66
   3-methyl-2-oxobutanoate + L-alanine zwitterion <=> L-valine zwitterion + pyruvate  (intracellular)
   Genes: TM0831

16. pyruvate:2-oxobutanoate acetaldehydetransferase (decarboxylating), EC 2.2.1.6, 4.1.3.18
   H(+) + 2-oxobutanoate + pyruvate <=> (S)-2-hydroxy-2-ethyl-3-oxobutanoate + CO(2)  (intracellular)
   Genes: TM0548 or TM0549 or MetaCyc_GC6P_572_MONOMER or MetaCyc_GC6P_573_MONOMER

17. (S)-2-Aceto-2-hydroxybutanoate:NADP+ oxidoreductase (isomerizing), EC 1.1.1.86, 5.4.99.3
   (S)-2-hydroxy-2-ethyl-3-oxobutanoate <=> (R)-3-hydroxy-3-methyl-2-oxopentanoate  (intracellular)
   Genes: TM0550

18. pyruvate:pyruvate acetaldehydetransferase (decarboxylating), EC 2.2.1.6, 4.1.3.18
   H(+) + 2 pyruvate <=> CO(2) + 2-acetyllactate  (intracellular)
   Genes: TM0548 or TM0549 or MetaCyc_GC6P_572_MONOMER or MetaCyc_GC6P_573_MONOMER

19. 2-Acetolactate methylmutase, EC 1.1.1.86, 5.4.99.3
   3-hydroxy-3-methyl-2-oxobutanoate <=> 2-acetyllactate  (intracellular)
   Genes: TM0550

20. R01652, EC 1.1.1.85
   H(+) + (2S)-2-isopropyl-3-oxosuccinate(2-) <=> CO(2) + 4-methyl-2-oxopentanoate  (intracellular)
   Genes: TM0556

21. L-Valine:NAD+ oxidoreductase(deaminating), EC 1.4.1.23, 1.4.1.9
   H(+) + NADH(2-) + NH4(+) + 3-methyl-2-oxobutanoate <=> L-valine zwitterion + H2O + NAD(+)  (intracellular)
   Genes: TM0831

22. L-Isoleucine:NAD+ oxidoreductase(deaminating), EC 1.4.1.9
   H2O + L-isoleucine zwitterion + NAD(+) <=> H(+) + NADH(2-) + NH4(+) + (S)-3-methyl-2-oxovalerate  (intracellular)
   Genes: TM0831

23. L-threonine ammonia-lyase (2-oxobutanoate-forming), EC 4.3.1.19
   NH4(+) + 2-oxobutanoate <=> L-threonine zwitterion  (intracellular)
   Genes: TM0356 or MetaCyc_GC6P_370_MONOMER

24. (R)-2-Methylmalate hydro-lyase, EC 4.2.1.35
   H2O + citraconate(2-) <=> D-citramalate(2-)  (intracellular)
   Genes: TM0554 or TM0555

Genes: TM0356, MetaCyc_GC6P_370_MONOMER, TM0831, MetaCyc_GC6P_860_MONOMER, TM0554, TM0555, TM0556, TM0550, MetaCyc_GC6P_578_MONOMER, MetaCyc_GC6P_579_MONOMER, MetaCyc_GC6P_304_MONOMER, MetaCyc_GC6P_305_MONOMER, TM0552, TM0553, MetaCyc_GC6P_576_MONOMER, MetaCyc_GC6P_577_MONOMER, TM0551, MetaCyc_GC6P_575_MONOMER, TM0548, TM0549, MetaCyc_GC6P_572_MONOMER, MetaCyc_GC6P_573_MONOMER

Subsystem: Valine, leucine and isoleucine biosynthesis